Biotin metabolism in Cutibacterium avidum
Subsystem of 33010.11 (emmamglass/PATHGENN), a genome-scale metabolic model of Cutibacterium avidum. It holds 6 reactions and 7 genes.
The model file names no subsystems; reactions are grouped by the subsystem or pathway that their identifiers have in BiGG, VMH, KEGG or MetaCyc, so a group may be only a fragment of its pathway.
Gene identifiers with a prefix, such as pra:PALO_02420, appear to be sequence matches in KEGG and can belong to other species.

1. Biotin:CoA ligase (AMP-forming) (rxn00792_c), EC 6.2.1.11, 6.3.4.10, 6.3.4.11
   BIOT + ATP -> Biotinyl-5-AMP + PPi  (cytosol)
   Genes: pra:PALO_02420 or wci:WS105_0555

2. Biotinyl-5'-AMP:apo-[carboxylase] ligase (AMP-forming) (rxn06864_c), EC 6.3.4.10, 6.3.4.11, 6.3.4.15
   Apo-[carboxylase] + Biotinyl-5-AMP <-> Holo-[carboxylase] + AMP + 2 H+  (cytosol)
   Genes: pra:PALO_02420 or wci:WS105_0555

3. S-Adenosyl-L-Methionine:Malonyl-Coa O-Methyltransferase (rxn16385_c), EC 2.1.1.197
   S-Adenosyl-L-methionine + Malonyl-CoA <-> Malonyl-CoA methyl ester + S-Adenosyl-homocysteine  (cytosol)
   Genes: tni:TVNIR_0192

4. 6-Carboxyhexanoyl-Coa:L-Alanine C-Carboxyhexanoyltransferase (Decarboxylating) (rxn02297_c), EC 2.3.1.47
   Pimeloyl-CoA + L-Alanine + H+ <-> 8-Amino-7-oxononanoate + CoA + CO2  (cytosol)
   Genes: pra:PALO_01675

5. 7,8-diaminonanoate transaminase (rxn27779_c), EC 2.6.1.62
   8-Amino-7-oxononanoate + S-Adenosyl-L-methionine <-> S-Adenosyl-4-methylthio-2-oxobutanoate + 7-8-Diaminononanoate  (cytosol)
   Genes: pra:PALO_06210

6. 7,8-Diaminononanoate:carbon-dioxide cyclo-ligase (rxn27785_c), EC 6.3.3.3
   7-8-Diaminononanoate + ATP + CO2 -> Dethiobiotin + ADP + Phosphate + 3 H+  (cytosol)
   Genes: pra:PALO_06205 or sgl:SG1466

Genes: pra:PALO_06205, sgl:SG1466, pra:PALO_06210, pra:PALO_02420, wci:WS105_0555, tni:TVNIR_0192, pra:PALO_01675